Tryptophan metabolism in Methylobacterium radiotolerans JCM 2831
Subsystem of AGORA 1.03 Methylobacterium radiotolerans JCM 2831, a genome-scale metabolic model of Methylobacterium radiotolerans JCM 2831. It holds 13 reactions and 15 genes.

- 5-hydroxy-L-tryptophan + H+ → CO2 + serotonin(1+) in the cytosol. 5-Hydroxy-L-Tryptophan Decarboxy-Lyase (EC 4.1.1.28), encoded by g.1428.peg.3615 or g.1428.peg.4552.
- 5-hydroxykynurenine + H+ → 5-Hydroxykynurenamine + CO2 in the cytosol. 5-Hydroxykynurenamine Decarboxy-Lyase (EC 4.1.1.28), encoded by g.1428.peg.3615 or g.1428.peg.4552.
- 2 Acetyl-CoA ⇌ Acetoacetyl-CoA + CoA in the cytosol. Acetyl Coenzyme A C-Acetyltransferase (EC 2.3.1.9), encoded by (g.1428.peg.4 or g.1428.peg.6305 or g.1428.peg.1507 or g.1428.peg.3025) or (g.1428.peg.1507 or g.1428.peg.3025 or g.1428.peg.4746 or g.1428.peg.4).
- chorismate + L-glutamine → anthranilate + L-glutamate(1-) + H+ + pyruvate in the cytosol. anthranilate synthase (EC 4.1.3.27), encoded by 426355.14.peg.3169 or 426355.14.peg.3170.
- anthranilate + 5-Phospho-alpha-D-ribose 1-diphosphate → Diphosphate + N-(5-Phospho-D-ribosyl)anthranilate in the cytosol. anthranilate phosphoribosyltransferase (EC 2.4.2.18), encoded by 426355.14.peg.3168.
- N-(5-Phospho-D-ribosyl)anthranilate ⇌ 1-(2-Carboxyphenylamino)-1-deoxy-D-ribulose 5-phosphate in the cytosol. phosphoribosylanthranilate isomerase (EC 5.3.1.24), encoded by 426355.14.peg.2519.
- 1-(2-Carboxyphenylamino)-1-deoxy-D-ribulose 5-phosphate + H+ → C-(3-Indolyl)-glycerol 3-phosphate + CO2 + H2O in the cytosol. indole-3-glycerol-phosphate synthase (EC 4.1.1.48), encoded by 426355.14.peg.3167.
- C-(3-Indolyl)-glycerol 3-phosphate + L-serine → Glyceraldehyde 3-phosphate + H2O + L-tryptophan in the cytosol. tryptophan synthase (indoleglycerol phosphate) (EC 4.2.1.20), encoded by 426355.14.peg.1929 or 426355.14.peg.3457.
- H+ + L-tryptophan → CO2 + tryptaminium in the cytosol. L-Tryptophan Decarboxy-Lyase (EC 4.1.1.28), encoded by g.1428.peg.3615 or g.1428.peg.4552.
- 2-Oxoglutarate + L-tryptophan ⇌ L-glutamate(1-) + Indolepyruvate in the cytosol. tryptophan transaminase (EC 2.6.1.27), encoded by 426355.14.peg.1932.
- C-(3-Indolyl)-glycerol 3-phosphate → Glyceraldehyde 3-phosphate + Indole in the cytosol. tryptophan synthase (indoleglycerol phosphate) (EC 4.1.2.8, 4.2.1.20), encoded by 426355.14.peg.1929 or 426355.14.peg.3457.
- Indole + L-serine → H2O + L-tryptophan in the cytosol. tryptophan synthase (indole) (EC 4.2.1.122, 4.2.1.20), encoded by 426355.14.peg.1929 or 426355.14.peg.3457.
- chorismate + Ammonium → anthranilate + H2O + H+ + pyruvate in the cytosol. anthranilate synthase 2 (EC 4.1.3.27), encoded by 426355.14.peg.3169 or 426355.14.peg.3170.

Genes: g.1428.peg.3615, g.1428.peg.4552, g.1428.peg.4, g.1428.peg.6305, g.1428.peg.1507, g.1428.peg.3025, g.1428.peg.4746, 426355.14.peg.3168, 426355.14.peg.3169, 426355.14.peg.3170, 426355.14.peg.3167, 426355.14.peg.2519, 426355.14.peg.1929, 426355.14.peg.3457, 426355.14.peg.1932